Organism: Mus musculus
Category: Metabolic
Propagated by homology from PW043859

Summary
A triglyceride (TG, triacylglycerol, TAG, or triacylglyceride) is an ester derived from glycerol and three fatty acids. Triglycerides are the main constituents of body fat in humans and other animals, as well as vegetable fat. They are also present in the blood to enable the bidirectional transference of adipose fat and blood glucose from the liver, and are a major component of human skin oils. (Wikipedia) De novo biosynthesis of triglycerides is also known as the phosphatidic acid pathway, and it is mainly associated with the liver and adipose tissue. All membrane-localized enzymes are coloured dark green in the image. First, dihydroxyacetone phosphate (or glycerone phosphate) from glycolysis is used by the cytosolic enzyme glycerol-3-phosphate dehydrogenase [NAD(+)] to synthesize sn-glycerol 3-phosphate. Second, the mitochondrial outer membrane enzyme glycerol-3-phosphate acyltransferase esterifies an acyl-group to the sn-1 position of sn-glycerol 3-phosphate to form 1-acyl-sn-glycerol 3-phosphate (lysophosphatidic acid or LPA). The next three steps are localized to the endoplasmic reticulum membrane. The enzyme 1-acyl-sn-glycerol-3-phosphate acyltransferase converts LPA into phosphatidic acid (1,2-diacyl-sn-glycerol 3-phosphate) by esterifying an acyl-group to the sn-2 position of the glycerol backbone. Next, magnesium-dependent phosphatidate phosphatase catalyzes the conversion of phosphatidic acid into diacylglycerol. Last, the enzyme diacylglycerol O-acyltransferase synthesizes triacylglycerol from diacylglycerol and a fatty acyl-CoA.

Proteins
Glycerol-3-phosphate dehydrogenase [NAD(+)], cytoplasmic (Gpd1, P13707)

Metabolites
Anteisopentacosanoyl-CoA; Coenzyme A; DG(i-24:0/a-25:0/0:0); Dihydroxyacetone phosphate; Glycerol 3-phosphate; Hydrogen Ion; Isotetracosanoyl-CoA; LysoPA(i-24:0/0:0); NAD; NADH; Octanoyl-CoA; PA(i-24:0/a-25:0); Phosphate; TG(i-24:0/a-25:0/8:0); Water

Reactions among these elements
1. Dihydroxyacetone phosphate + NADH => Glycerol 3-phosphate + NAD; catalysed by Glycerol-3-phosphate dehydrogenase [NAD(+)], cytoplasmic (Gpd1)
2. Isotetracosanoyl-CoA + Glycerol 3-phosphate => Coenzyme A + LysoPA(i-24:0/0:0); catalysed by Glycerol-3-phosphate acyltransferase (Gpam)
3. LysoPA(i-24:0/0:0) + Anteisopentacosanoyl-CoA => Coenzyme A + PA(i-24:0/a-25:0); catalysed by 1-Acyl-sn-glycerol-3-phosphate acyltransferase
4. PA(i-24:0/a-25:0) + Water => DG(i-24:0/a-25:0/0:0) + Phosphate; catalysed by Phosphatidate phosphatase
5. DG(i-24:0/a-25:0/0:0) + Octanoyl-CoA => TG(i-24:0/a-25:0/8:0) + Coenzyme A; catalysed by Diacylglycerol O-acyltransferase

Pathway: De Novo Triacylglycerol Biosynthesis TG(i-24:0/a-25:0/8:0) (PW151477)